Pathway: Biosynthesis of secondary metabolites - Ferrovibrio terrae (part 2 of 2)
KEGG pathway fer01110
Organism: Ferrovibrio terrae (Prokaryotes > Bacteria > Alphaproteobacteria > Ferrovibrio)
Projected from a reference pathway through KEGG orthologs, so not all of it need apply to this organism.

Further reactions:
- Acyl-carrier protein + Malonyl-CoA <=> Malonyl-[acyl-carrier protein]. Malonyl-CoA + Acyl-carrier protein <=> CoA + Malonyl-[acyl-carrier protein] (R01626, EC 2.3.1.39). Catalysed by [acyl-carrier-protein] S-malonyltransferase: fabD (FNB15_19365).
- Acetyl-CoA <=> Malonyl-CoA. ATP + Acetyl-CoA + HCO3- <=> ADP + Orthophosphate + Malonyl-CoA (R00742, EC 6.4.1.2). Catalysed by acetyl-CoA carboxylase, biotin carboxylase subunit: accC (FNB15_19125); acetyl-CoA carboxylase carboxyl transferase subunit alpha: FNB15_08290; acetyl-CoA carboxylase carboxyl transferase subunit beta: FNB15_11440; acetyl-CoA carboxylase biotin carboxyl carrier protein: accB (FNB15_19120).
- Acetaldehyde <=> Acetate. Acetaldehyde + NAD+ + H2O <=> Acetate + NADH + H+ (R00710, EC 1.2.1.3). Catalysed by aldehyde dehydrogenase (NAD+): FNB15_09890, FNB15_15510.
- Acetate <=> Acetyl-CoA. ATP + Acetate + CoA <=> AMP + Diphosphate + Acetyl-CoA (R00235, EC 6.2.1.1). Catalysed by acetyl-CoA synthetase: acs (FNB15_10260).
- Propanoyl-CoA + Acetyl-CoA <=> 2-Methylacetoacetyl-CoA. Propanoyl-CoA + Acetyl-CoA <=> CoA + 2-Methylacetoacetyl-CoA (R00927, EC 2.3.1.16). Catalysed by acetyl-CoA acyltransferase: FNB15_01785.
- Malonyl-CoA <=> Dodecanoyl-[acyl-carrier protein]. Malonyl-CoA + Acetyl-CoA <=> Dodecanoyl-[acyl-carrier protein] (R11671). Catalysed by 3-oxoacyl-[acyl-carrier protein] reductase: FNB15_00135, FNB15_03255, FNB15_09885, FNB15_10155, FNB15_14325, FNB15_15125, FNB15_18940, fabG (FNB15_19360); enoyl-[acyl-carrier protein] reductase I: fabI (FNB15_07210), FNB15_07630; [acyl-carrier-protein] S-malonyltransferase: fabD.
- 4-Hydroxybenzoyl-CoA <=> 4-Hydroxybenzoate. 4-Hydroxybenzoyl-CoA + H2O <=> 4-Hydroxybenzoate + CoA (R01301, EC 3.1.2.23). Catalysed by 4-hydroxybenzoyl-CoA thioesterase: FNB15_11985.
- L-Aspartate <=> Oxaloacetate. L-Aspartate + 2-Oxoglutarate <=> Oxaloacetate + L-Glutamate (R00355, EC 2.6.1.1). Catalysed by aspartate aminotransferase: FNB15_11725.
- Pyruvate <=> Phosphoenolpyruvate. ATP + Pyruvate <=> ADP + Phosphoenolpyruvate (R00200, EC 2.7.1.40). Catalysed by pyruvate kinase: pyk (FNB15_20740).
- Pyruvate <=> Acetyl-CoA. Pyruvate + CoA + NAD+ <=> Acetyl-CoA + CO2 + NADH + H+ (R00209, EC 1.2.1.104). Catalysed by pyruvate dehydrogenase E1 component subunit alpha: pdhA (FNB15_14940); pyruvate dehydrogenase E1 component subunit beta: FNB15_14945; dihydrolipoyl dehydrogenase: lpdA; pyruvate dehydrogenase E2 component (dihydrolipoyllysine-residue acetyltransferase): FNB15_14950.
- 4-Coumarate <=> 4-Hydroxystyrene. 4-Coumarate <=> 4-Hydroxystyrene + CO2 (R02952, EC 4.1.1.102). Catalysed by flavin prenyltransferase: FNB15_02065.
- Sinapyl alcohol <=> Syringyl lignin (R03919, EC 1.11.1.21). Catalysed by catalase-peroxidase: katG (FNB15_16950).
- L-Tyrosine <=> 3-(4-Hydroxyphenyl)pyruvate. L-Tyrosine + 2-Oxoglutarate <=> 3-(4-Hydroxyphenyl)pyruvate + L-Glutamate (R00734, EC 2.6.1.1, 2.6.1.9). Catalysed by aspartate aminotransferase: FNB15_11725; histidinol-phosphate aminotransferase: FNB15_03815.
- Coniferyl alcohol <=> Guaiacyl lignin (R02596, EC 1.11.1.21). Catalysed by catalase-peroxidase: katG.
- 4-Coumaryl alcohol <=> p-Hydroxyphenyl lignin (R04007, EC 1.11.1.21). Catalysed by catalase-peroxidase: katG.
- Dimethylallyl diphosphate <=> tRNA containing 6-isopentenyladenosine. Dimethylallyl diphosphate + tRNA adenine <=> Diphosphate + tRNA containing 6-isopentenyladenosine (R01122, EC 2.5.1.75). Catalysed by tRNA dimethylallyltransferase: miaA (FNB15_01035).
- Dimethylallyl diphosphate <=> 1-Hydroxy-2-methyl-2-butenyl 4-diphosphate. Dimethylallyl diphosphate + 2 Oxidized ferredoxin + H2O <=> 1-Hydroxy-2-methyl-2-butenyl 4-diphosphate + 2 Reduced ferredoxin + 2 H+ (R08210, EC 1.17.7.4). Catalysed by 4-hydroxy-3-methylbut-2-en-1-yl diphosphate reductase: ispH.
- Menaquinone <=> Menaquinol. Menaquinone + H+ + NADH <=> Menaquinol + NAD+ (R02964, EC 1.6.5.2). Catalysed by NAD(P)H dehydrogenase (quinone): FNB15_05985, wrbA (FNB15_12770).
- Phenazine-1-carboxylate <=> 1-Hydroxyphenazine. Phenazine-1-carboxylate + NADH + Oxygen + H+ <=> 1-Hydroxyphenazine + NAD+ + CO2 + H2O (R11578, EC 1.14.13.218). Catalysed by 5-methylphenazine-1-carboxylate 1-monooxygenase: FNB15_15520.
- Phylloquinol <=> Phylloquinone. Phylloquinone + NADH + H+ <=> Phylloquinol + NAD+ (R03816, EC 1.6.5.2). Catalysed by NAD(P)H dehydrogenase (quinone): FNB15_05985, wrbA.
- 2-Oxoglutarate <=> Succinyl-CoA. 2-Oxoglutarate + CoA + NAD+ <=> Succinyl-CoA + CO2 + NADH + H+ (R08549, EC 1.2.1.105). Catalysed by 2-oxoglutarate dehydrogenase E1 component: FNB15_02265; dihydrolipoyl dehydrogenase: lpdA; 2-oxoglutarate dehydrogenase E2 component (dihydrolipoamide succinyltransferase): odhB (FNB15_02260).
- L-Glutamate <=> 2-Oxoglutarate. 2 L-Glutamate + NADP+ <=> L-Glutamine + 2-Oxoglutarate + NADPH + H+ (R00114, EC 1.4.1.13). Catalysed by glutamate synthase (NADPH) small chain: FNB15_07060.
- L-Glutamate <=> L-Glutamyl 5-phosphate. ATP + L-Glutamate <=> ADP + L-Glutamyl 5-phosphate (R00239, EC 2.7.2.11). Catalysed by glutamate 5-kinase: FNB15_05695.
- L-Glutamate <=> N-Acetyl-L-glutamate. Acetyl-CoA + L-Glutamate <=> CoA + N-Acetyl-L-glutamate (R00259, EC 2.3.1.1). Catalysed by glutamate N-acetyltransferase / amino-acid N-acetyltransferase: argJ (FNB15_01335).
- N-Acetyl-L-glutamate <=> N-Acetyl-L-glutamate 5-phosphate. ATP + N-Acetyl-L-glutamate <=> ADP + N-Acetyl-L-glutamate 5-phosphate (R02649, EC 2.7.2.8). Catalysed by acetylglutamate kinase: argB (FNB15_09365).
- Uroporphyrinogen I <=> Coproporphyrinogen I. Uroporphyrinogen I <=> Coproporphyrinogen I + 4 CO2 (R04972, EC 4.1.1.37). Catalysed by uroporphyrinogen decarboxylase: FNB15_06380.
- Heme <=> Heme O. Heme + H2O + trans,trans-Farnesyl diphosphate <=> Heme O + Diphosphate (R07411, EC 2.5.1.141). Catalysed by heme o synthase: FNB15_12185.
- Heme O <=> Heme A. Heme O + H2O + 2 Acceptor <=> Heme A + 2 Reduced acceptor (R07412, EC 1.17.99.9). Catalysed by heme a synthase: FNB15_15550.
- Heme <=> Biliverdin-IX-delta. Heme + 3 Reduced acceptor + 3 Oxygen <=> Biliverdin-IX-delta + CO + Fe2+ + 3 Acceptor + 3 H2O (R11816, EC 1.14.99.58). Catalysed by heme oxygenase (biliverdin-IX-beta and delta-forming): FNB15_04570.
- 3-Phospho-D-glycerate <=> 3-Phospho-D-glyceroyl phosphate. ATP + 3-Phospho-D-glycerate <=> ADP + 3-Phospho-D-glyceroyl phosphate (R01512, EC 2.7.2.3). Catalysed by phosphoglycerate kinase: FNB15_11880.
- 3-Phospho-D-glycerate <=> 3-Phosphonooxypyruvate. 3-Phospho-D-glycerate + NAD+ <=> 3-Phosphonooxypyruvate + NADH + H+ (R01513, EC 1.1.1.95). Catalysed by D-3-phosphoglycerate dehydrogenase / 2-oxoglutarate reductase: FNB15_01205, FNB15_03005, FNB15_03075, FNB15_13685, FNB15_16165.
- L-Serine <=> Pyruvate. L-Serine <=> Pyruvate + Ammonia (R00220, EC 4.3.1.17, 4.3.1.19). Catalysed by threonine dehydratase: FNB15_00575, FNB15_11210, FNB15_17110; L-serine/L-threonine ammonia-lyase: FNB15_07390.
- L-Serine <=> O-Phospho-L-serine. O-Phospho-L-serine + H2O <=> L-Serine + Orthophosphate (R00582, EC 3.1.3.3). Catalysed by phosphoserine phosphatase: serB (FNB15_01040).
- O-Phospho-L-serine <=> 3-Phosphonooxypyruvate. O-Phospho-L-serine + 2-Oxoglutarate <=> 3-Phosphonooxypyruvate + L-Glutamate (R04173, EC 2.6.1.52). Catalysed by phosphoserine aminotransferase: FNB15_01210.
- L-Cystathionine <=> L-Homocysteine. L-Cystathionine + H2O <=> L-Homocysteine + Ammonia + Pyruvate (R01286, EC 4.4.1.13). Catalysed by cysteine-S-conjugate beta-lyase: metC (FNB15_18035).
- 2-(2'-Methylthio)ethylmalic acid <=> 3-(2'-Methylthio)ethylmalic acid (R08620, EC 4.2.1.170). Catalysed by 3-isopropylmalate/(R)-2-methylmalate dehydratase large subunit: leuC, FNB15_19985.
- 2-Oxo-5-methylthiopentanoic acid <=> Homomethionine. 2-Oxo-5-methylthiopentanoic acid + L-Amino acid <=> Homomethionine + 2-Oxo acid (R08622, EC 2.6.1.-). Catalysed by branched-chain amino acid aminotransferase: FNB15_12975, FNB15_13790.
- L-Homocysteine <=> L-Methionine. 5-Methyltetrahydropteroyltri-L-glutamate + L-Homocysteine <=> Tetrahydropteroyltri-L-glutamate + L-Methionine (R04405, EC 2.1.1.14). Catalysed by 5-methyltetrahydropteroyltriglutamate--homocysteine methyltransferase: FNB15_07900.
- D-Glycerate <=> 2-Phospho-D-glycerate. D-Glycerate + ATP <=> 2-Phospho-D-glycerate + ADP (R08572, EC 2.7.1.165). Catalysed by glycerate 2-kinase: FNB15_09495.
- 2-Phospho-D-glycerate <=> Phosphoenolpyruvate. 2-Phospho-D-glycerate <=> Phosphoenolpyruvate + H2O (R00658, EC 4.2.1.11). Catalysed by enolase 1/2/3: FNB15_14890.
- 2-Phospho-D-glycerate <=> 3-Phospho-D-glycerate (R01518, EC 5.4.2.12). Catalysed by 2,3-bisphosphoglycerate-independent phosphoglycerate mutase: FNB15_08500.
- Ammonia <=> L-Glutamine. L-Glutamine + H2O <=> L-Glutamate + Ammonia (R00256, EC 3.5.1.2, 6.3.5.5). Catalysed by carbamoyl-phosphate synthase large subunit: carB; carbamoyl-phosphate synthase small subunit: carA; phosphoribosylformylglycinamidine synthase subunit PurQ / glutaminase: purQ (FNB15_06025).
- L-Proline <=> (S)-1-Pyrroline-5-carboxylate. L-Proline + NAD+ <=> (S)-1-Pyrroline-5-carboxylate + NADH + H+ (R01248, EC 1.5.1.2). Catalysed by pyrroline-5-carboxylate reductase: FNB15_12935.
- L-Proline <=> (S)-1-Pyrroline-5-carboxylate. L-Proline + NADP+ <=> (S)-1-Pyrroline-5-carboxylate + NADPH + H+ (R01251, EC 1.5.1.2). Catalysed by pyrroline-5-carboxylate reductase: FNB15_12935.
- L-Proline <=> (S)-1-Pyrroline-5-carboxylate. L-Proline + Quinone <=> (S)-1-Pyrroline-5-carboxylate + Hydroquinone (R01253, EC 1.5.5.2). Catalysed by RHH-type transcriptional regulator, proline utilization regulon repressor / proline dehydrogenase / delta 1-pyrroline-5-carboxylate dehydrogenase: putA (FNB15_14180).
- ATP + Glycerol <=> ADP + sn-Glycerol 3-phosphate (R00847, EC 2.7.1.30). Catalysed by glycerol kinase: glpK (FNB15_02610).
- Links D-Glyceraldehyde and D-Glycerate. D-Glyceraldehyde + NAD+ + H2O <=> D-Glycerate + NADH + H+ (R01752, EC 1.2.1.3). Catalysed by aldehyde dehydrogenase (NAD+): FNB15_09890, FNB15_15510.
- CDP-diacylglycerol <=> Phosphatidylserine. CDP-diacylglycerol + L-Serine <=> CMP + Phosphatidylserine (R01800, EC 2.7.8.8). Catalysed by CDP-diacylglycerol---serine O-phosphatidyltransferase: pssA (FNB15_05495).
- Phosphatidylserine <=> Phosphatidylethanolamine. Phosphatidylserine <=> Phosphatidylethanolamine + CO2 (R02055, EC 4.1.1.65). Catalysed by phosphatidylserine decarboxylase: FNB15_05500.
- Phosphatidylethanolamine <=> Phosphatidate. Phosphatidylethanolamine + H2O <=> Ethanolamine + Phosphatidate (R02051, EC 3.1.4.4). Catalysed by phospholipase D1/2: FNB15_06235.
- Phosphatidate <=> CDP-diacylglycerol. CTP + Phosphatidate <=> Diphosphate + CDP-diacylglycerol (R01799, EC 2.7.7.41). Catalysed by phosphatidate cytidylyltransferase: FNB15_17570.
- Phosphatidylcholine <=> Phosphatidate. Phosphatidylcholine + H2O <=> Phosphatidate + Choline (R01310, EC 3.1.4.4). Catalysed by phospholipase D1/2: FNB15_06235.
- Phosphatidate <=> 1-Acyl-sn-glycerol 3-phosphate. Phosphatidate + CoA <=> 1-Acyl-sn-glycerol 3-phosphate + Acyl-CoA (R02241, EC 2.3.1.51). Catalysed by 1-acyl-sn-glycerol-3-phosphate acyltransferase: FNB15_03760.
- 1,2-Diacyl-sn-glycerol <=> Phosphatidate. ATP + 1,2-Diacyl-sn-glycerol <=> ADP + Phosphatidate (R02240, EC 2.7.1.107). Catalysed by diacylglycerol kinase (ATP): FNB15_05670.
- ADP <=> ATP. ATP + NDP <=> ADP + Nucleoside triphosphate (R00331, EC 2.7.4.6). Catalysed by nucleoside-diphosphate kinase: FNB15_19280.
- L-Glutamate 5-semialdehyde <=> L-Glutamyl 5-phosphate. L-Glutamate 5-semialdehyde + Orthophosphate + NADP+ <=> L-Glutamyl 5-phosphate + NADPH + H+ (R03313, EC 1.2.1.41). Catalysed by glutamate-5-semialdehyde dehydrogenase: FNB15_05700.
- N-Acetyl-L-glutamate 5-semialdehyde <=> N-Acetyl-L-glutamate 5-phosphate. N-Acetyl-L-glutamate 5-semialdehyde + Orthophosphate + NADP+ <=> N-Acetyl-L-glutamate 5-phosphate + NADPH + H+ (R03443, EC 1.2.1.38). Catalysed by N-acetyl-gamma-glutamyl-phosphate reductase: FNB15_17150.
- L-Ornithine <=> Putrescine. L-Ornithine <=> Putrescine + CO2 (R00670, EC 4.1.1.17). Catalysed by ornithine decarboxylase: FNB15_13670, FNB15_18870.
- S-Adenosylmethioninamine + Putrescine <=> Spermidine. S-Adenosylmethioninamine + Putrescine <=> 5'-Methylthioadenosine + Spermidine (R01920, EC 2.5.1.16). Catalysed by spermidine synthase: speE (FNB15_08410), FNB15_08620.
- sn-Glycerol 3-phosphate <=> Glycerone phosphate. sn-Glycerol 3-phosphate + NAD+ <=> Glycerone phosphate + NADH + H+ (R00842, EC 1.1.1.94). Catalysed by glycerol-3-phosphate dehydrogenase (NAD(P)+): FNB15_05920.
- sn-Glycerol 3-phosphate <=> Glycerone phosphate. sn-Glycerol 3-phosphate + NADP+ <=> Glycerone phosphate + NADPH + H+ (R00844, EC 1.1.1.94). Catalysed by glycerol-3-phosphate dehydrogenase (NAD(P)+): FNB15_05920.
- sn-Glycerol 3-phosphate <=> Glycerone phosphate. sn-Glycerol 3-phosphate + FAD <=> Glycerone phosphate + FADH2 (R00848, EC 1.1.5.3). Catalysed by glycerol-3-phosphate dehydrogenase subunit C: FNB15_07660.
- sn-Glycerol 3-phosphate <=> 1-Acyl-sn-glycerol 3-phosphate. Acyl phosphate + sn-Glycerol 3-phosphate <=> 1-Acyl-sn-glycerol 3-phosphate + Orthophosphate (R12241, EC 2.3.1.275). Catalysed by acyl phosphate:glycerol-3-phosphate acyltransferase: plsY (FNB15_16815).
- D-Ribulose 5-phosphate <=> D-Xylulose 5-phosphate (R01529, EC 5.1.3.1). Catalysed by ribulose-phosphate 3-epimerase: FNB15_04960.
- 2-Polyprenyl-6-methoxyphenol <=> 2-Polyprenyl-6-methoxy-1,4-benzoquinone. 2-Polyprenyl-6-methoxyphenol + Oxygen <=> 2-Polyprenyl-6-methoxy-1,4-benzoquinone + H2O (R08773, EC 1.14.13.-). Catalysed by 2-octaprenyl-6-methoxyphenol hydroxylase: FNB15_01690.
- 2-Polyprenyl-6-methoxy-1,4-benzoquinone <=> 2-Polyprenyl-3-methyl-6-methoxy-1,4-benzoquinone. 2-Polyprenyl-6-methoxy-1,4-benzoquinone + S-Adenosyl-L-methionine <=> 2-Polyprenyl-3-methyl-6-methoxy-1,4-benzoquinone + S-Adenosyl-L-homocysteine (R08774). Catalysed by demethylmenaquinone methyltransferase / 2-methoxy-6-polyprenyl-1,4-benzoquinol methylase: ubiE.
- 2-Polyprenyl-3-methyl-6-methoxy-1,4-benzoquinone <=> 2-Polyprenyl-3-methyl-5-hydroxy-6-methoxy-1,4-benzoquinone. 2-Polyprenyl-3-methyl-6-methoxy-1,4-benzoquinone + Reduced acceptor + Oxygen <=> 2-Polyprenyl-3-methyl-5-hydroxy-6-methoxy-1,4-benzoquinone + Acceptor + H2O (R08775, EC 1.14.13.-). Catalysed by 3-demethoxyubiquinol 3-hydroxylase: FNB15_11925.
- D-Fructose 1,6-bisphosphate <=> Glycerone phosphate + D-Glyceraldehyde 3-phosphate (R01068, EC 4.1.2.13). Catalysed by fructose-bisphosphate aldolase, class I: FNB15_11875.
- D-Glyceraldehyde 3-phosphate <=> Glycerone phosphate (R01015, EC 5.3.1.1). Catalysed by triosephosphate isomerase (TIM): FNB15_14870.
- D-Glyceraldehyde 3-phosphate <=> 3-Phospho-D-glyceroyl phosphate. D-Glyceraldehyde 3-phosphate + Orthophosphate + NAD+ <=> 3-Phospho-D-glyceroyl phosphate + NADH + H+ (R01061, EC 1.2.1.12). Catalysed by glyceraldehyde 3-phosphate dehydrogenase (phosphorylating): gap (FNB15_11885).
- D-Glyceraldehyde 3-phosphate + D-Fructose 6-phosphate <=> D-Erythrose 4-phosphate + D-Xylulose 5-phosphate. D-Fructose 6-phosphate + D-Glyceraldehyde 3-phosphate <=> D-Erythrose 4-phosphate + D-Xylulose 5-phosphate (R01067, EC 2.2.1.1). Catalysed by transketolase: tkt (FNB15_00215).
- D-Glyceraldehyde 3-phosphate + Sedoheptulose 7-phosphate <=> D-Xylulose 5-phosphate + D-Ribose 5-phosphate. Sedoheptulose 7-phosphate + D-Glyceraldehyde 3-phosphate <=> D-Ribose 5-phosphate + D-Xylulose 5-phosphate (R01641, EC 2.2.1.1). Catalysed by transketolase: tkt.
- D-Ribose 5-phosphate <=> 5-Phospho-alpha-D-ribose 1-diphosphate. ATP + D-Ribose 5-phosphate <=> AMP + 5-Phospho-alpha-D-ribose 1-diphosphate (R01049, EC 2.7.6.1). Catalysed by ribose-phosphate pyrophosphokinase: FNB15_12895.
- D-Ribose 5-phosphate <=> D-Ribulose 5-phosphate (R01056, EC 5.3.1.6). Catalysed by ribose 5-phosphate isomerase B: rpiB (FNB15_16515).
- D-Glyceraldehyde 3-phosphate + Sedoheptulose 7-phosphate <=> D-Erythrose 4-phosphate + D-Fructose 6-phosphate. Sedoheptulose 7-phosphate + D-Glyceraldehyde 3-phosphate <=> D-Erythrose 4-phosphate + D-Fructose 6-phosphate (R08575, EC 2.2.1.2). Catalysed by transaldolase: fsa (FNB15_02195), FNB15_03205.
- D-Fructose 6-phosphate <=> D-Fructose 1,6-bisphosphate. D-Fructose 1,6-bisphosphate + H2O <=> D-Fructose 6-phosphate + Orthophosphate (R00762, EC 3.1.3.11). Catalysed by fructose-1,6-bisphosphatase II: glpX (FNB15_01700); fructose-1,6-bisphosphatase II / sedoheptulose-1,7-bisphosphatase: glpX (FNB15_15805).
- 2-Oxoadipate <=> Glutaryl-CoA. 2-Oxoadipate + CoA + NAD+ <=> Glutaryl-CoA + CO2 + NADH + H+ (R01933, EC 1.2.1.-). Catalysed by dihydrolipoyl dehydrogenase: lpdA; 2-oxoglutarate dehydrogenase E2 component (dihydrolipoamide succinyltransferase): odhB.
- Glutaryl-CoA <=> Crotonoyl-CoA. Glutaryl-CoA + Electron-transferring flavoprotein <=> Crotonoyl-CoA + Reduced electron-transferring flavoprotein + CO2 (R02488, EC 1.3.8.6). Catalysed by glutaryl-CoA dehydrogenase: FNB15_09670.
- Indole <=> L-Tryptophan. L-Serine + Indole <=> L-Tryptophan + H2O (R00674, EC 4.2.1.20). Catalysed by tryptophan synthase alpha chain: FNB15_11445; tryptophan synthase beta chain: trpB.
- S-Adenosyl-L-methionine <=> S-Adenosylmethioninamine. S-Adenosyl-L-methionine + H+ <=> S-Adenosylmethioninamine + CO2 (R00178, EC 4.1.1.50). Catalysed by S-adenosylmethionine decarboxylase: speD (FNB15_08415).
- Urea-1-carboxylate <=> CO2. Urea-1-carboxylate + H2O <=> 2 CO2 + 2 Ammonia (R00005, EC 3.5.1.54). Catalysed by allophanate hydrolase: atzF (FNB15_10000).
- Agmatine <=> Putrescine. Agmatine + H2O <=> Putrescine + Urea (R01157, EC 3.5.3.11). Catalysed by agmatinase: speB (FNB15_13675).
- Propanoyl-CoA <=> (S)-Methylmalonyl-CoA. ATP + Propanoyl-CoA + HCO3- <=> ADP + Orthophosphate + (S)-Methylmalonyl-CoA (R01859, EC 6.4.1.3). Catalysed by propionyl-CoA carboxylase alpha subunit: FNB15_17245; propionyl-CoA carboxylase beta subunit: FNB15_17250.
- Prephenate <=> 3-(4-Hydroxyphenyl)pyruvate. Prephenate + NAD+ <=> 3-(4-Hydroxyphenyl)pyruvate + CO2 + NADH + H+ (R01728, EC 1.3.1.12). Catalysed by cyclohexadieny/prephenate dehydrogenase: FNB15_03810.
- Isocitrate <=> Oxalosuccinate. Isocitrate + NADP+ <=> Oxalosuccinate + NADPH + H+ (R01899, EC 1.1.1.42). Catalysed by isocitrate dehydrogenase: FNB15_19780.
- Oxalosuccinate <=> 2-Oxoglutarate. Oxalosuccinate <=> 2-Oxoglutarate + CO2 (R00268, EC 1.1.1.42). Catalysed by isocitrate dehydrogenase: FNB15_19780.
- (S)-Malate <=> Fumarate. (S)-Malate <=> Fumarate + H2O (R01082, EC 4.2.1.2). Catalysed by fumarate hydratase, class I: FNB15_10995; fumarate hydratase, class II: FNB15_14685.
- D-Glucose 1-phosphate <=> alpha-D-Glucose 6-phosphate (R00959, EC 5.4.2.2). Catalysed by phosphoglucomutase: FNB15_01705.
- alpha-D-Glucose 6-phosphate <=> beta-D-Glucose 6-phosphate (R02739, EC 5.3.1.9). Catalysed by glucose-6-phosphate isomerase: FNB15_01710.
- beta-D-Glucose 6-phosphate <=> D-Glucono-1,5-lactone 6-phosphate. beta-D-Glucose 6-phosphate + NADP+ <=> D-Glucono-1,5-lactone 6-phosphate + NADPH + H+ (R02736, EC 1.1.1.363, 1.1.1.49). Catalysed by glucose-6-phosphate 1-dehydrogenase: zwf (FNB15_00110).
- D-Glucono-1,5-lactone 6-phosphate <=> 6-Phospho-D-gluconate. D-Glucono-1,5-lactone 6-phosphate + H2O <=> 6-Phospho-D-gluconate (R02035, EC 3.1.1.31). Catalysed by 6-phosphogluconolactonase: FNB15_13760.
- beta-D-Glucose 6-phosphate <=> D-Glucono-1,5-lactone 6-phosphate. beta-D-Glucose 6-phosphate + NAD+ <=> D-Glucono-1,5-lactone 6-phosphate + NADH + H+ (R10907, EC 1.1.1.363). Catalysed by glucose-6-phosphate 1-dehydrogenase: zwf.
- alpha-D-Glucose 6-phosphate <=> beta-D-Fructose 6-phosphate (R02740, EC 5.3.1.9). Catalysed by glucose-6-phosphate isomerase: FNB15_01710.
- alpha-D-Glucose 6-phosphate <=> D-Fructose 6-phosphate (R13199, EC 5.3.1.9). Catalysed by glucose-6-phosphate isomerase: FNB15_01710.
- D-Glucose 1-phosphate <=> D-Glucose 6-phosphate (R08639, EC 5.4.2.2). Catalysed by phosphoglucomutase: FNB15_01705.
- D-Glucono-1,5-lactone <=> D-Gluconic acid. D-Glucono-1,5-lactone + H2O <=> D-Gluconic acid (R01519, EC 3.1.1.17). Catalysed by gluconolactonase: FNB15_12630, FNB15_13970.
- D-Glucose 6-phosphate <=> D-Fructose 6-phosphate (R00771, EC 5.3.1.9). Catalysed by glucose-6-phosphate isomerase: FNB15_01710.
- 1D-myo-Inositol 3-phosphate <=> myo-Inositol. 1D-myo-Inositol 3-phosphate + H2O <=> myo-Inositol + Orthophosphate (R01187, EC 3.1.3.25). Catalysed by myo-inositol-1(or 4)-monophosphatase: FNB15_11360, FNB15_11820, FNB15_12100.
- L-Homoserine <=> O-Succinyl-L-homoserine. Succinyl-CoA + L-Homoserine <=> CoA + O-Succinyl-L-homoserine (R01777, EC 2.3.1.46). Catalysed by homoserine O-acetyltransferase/O-succinyltransferase: FNB15_03825, FNB15_03880.
- Succinate <=> Succinyl-CoA. ATP + Succinate + CoA <=> ADP + Orthophosphate + Succinyl-CoA (R00405, EC 6.2.1.5). Catalysed by succinyl-CoA synthetase alpha subunit: sucD (FNB15_02270); succinyl-CoA synthetase beta subunit: sucC (FNB15_02275).
- Succinate <=> Fumarate. Quinone + Succinate <=> Hydroquinone + Fumarate (R02164, EC 1.3.5.1). Catalysed by succinate dehydrogenase flavoprotein subunit: FNB15_04110; succinate dehydrogenase iron-sulfur subunit: FNB15_04115; succinate dehydrogenase cytochrome b subunit: sdhC (FNB15_04100); succinate dehydrogenase membrane anchor subunit: sdhD (FNB15_04105).
- L-Threonine <=> Glycine. L-Threonine <=> Glycine + Acetaldehyde (R00751, EC 4.1.2.48). Catalysed by threonine aldolase: FNB15_04415.
- L-Threonine <=> 2-Oxobutanoate. L-Threonine <=> 2-Oxobutanoate + Ammonia (R00996, EC 4.3.1.19). Catalysed by threonine dehydratase: FNB15_00575, FNB15_11210, FNB15_17110; L-serine/L-threonine ammonia-lyase: FNB15_07390.
- beta-Citronellol <=> (R)-(+)-Citronellal. beta-Citronellol + NAD+ <=> (R)-(+)-Citronellal + NADH + H+ (R10125, EC 1.1.1.-). Catalysed by citronellol/citronellal dehydrogenase: FNB15_03515, FNB15_07220; citronellol/citronellal dehydrogenase: FNB15_11630.
- Penicillin <=> 6-Aminopenicillanate. Penicillin + H2O <=> Carboxylate + 6-Aminopenicillanate (R02170, EC 3.5.1.11). Catalysed by penicillin G amidase: FNB15_16425.
- Fe-coproporphyrin III <=> Coproporphyrin III. Fe-coproporphyrin III + 2 H+ <=> Coproporphyrin III + Fe2+ (R11329, EC 4.99.1.9). Catalysed by protoporphyrin/coproporphyrin ferrochelatase: hemH.
- Aminofructose 6-phosphate <=> Iminoerythrose 4-phosphate. Aminofructose 6-phosphate + D-Ribose 5-phosphate <=> Iminoerythrose 4-phosphate + Sedoheptulose 7-phosphate (R06590, EC 2.2.1.1). Catalysed by transketolase: tkt.
- AMP <=> ADP. ATP + AMP <=> 2 ADP (R00127, EC 2.7.4.3). Catalysed by adenylate kinase: FNB15_17350.
- IMP <=> 1-(5'-Phosphoribosyl)-5-formamido-4-imidazolecarboxamide. IMP + H2O <=> 1-(5'-Phosphoribosyl)-5-formamido-4-imidazolecarboxamide (R01127, EC 3.5.4.10). Catalysed by phosphoribosylaminoimidazolecarboxamide formyltransferase / IMP cyclohydrolase: purH (FNB15_08285).
- IMP <=> Xanthosine 5'-phosphate. IMP + NAD+ + H2O <=> Xanthosine 5'-phosphate + NADH + H+ (R01130, EC 1.1.1.205). Catalysed by IMP dehydrogenase: guaB (FNB15_19740).
- Xanthosine 5'-phosphate <=> Xanthine. Xanthosine 5'-phosphate + Diphosphate <=> Xanthine + 5-Phospho-alpha-D-ribose 1-diphosphate (R02142, EC 2.4.2.22). Catalysed by xanthine phosphoribosyltransferase: FNB15_18650.
- Xanthosine 5'-phosphate <=> Xanthosine. Xanthosine 5'-phosphate + H2O <=> Xanthosine + Orthophosphate (R02719, EC 3.1.3.5). Catalysed by 5'/3'-nucleotidase: surE (FNB15_16860).
- Sulfate <=> Adenylyl sulfate. ATP + Sulfate <=> Diphosphate + Adenylyl sulfate (R00529, EC 2.7.7.4). Catalysed by bifunctional enzyme CysN/CysC: cysC (FNB15_04195); sulfate adenylyltransferase subunit 2: cysD (FNB15_04190).
- L-Asparagine <=> L-Aspartate. ATP + L-Aspartate + L-Glutamine + H2O <=> AMP + Diphosphate + L-Asparagine + L-Glutamate (R00578, EC 6.3.5.4). Catalysed by asparagine synthase (glutamine-hydrolysing): asnB (FNB15_02960), asnB (FNB15_03010), asnB (FNB15_03685).
- N-Acetylornithine <=> L-Ornithine. N-Acetylornithine + H2O <=> Acetate + L-Ornithine (R00669, EC 3.5.1.16). Catalysed by acetylornithine deacetylase: FNB15_02865, argE (FNB15_11165), argE (FNB15_18735).
- Ethanol <=> Acetaldehyde. Ethanol + NAD+ <=> Acetaldehyde + NADH + H+ (R00754, EC 1.1.1.1). Catalysed by S-(hydroxymethyl)glutathione dehydrogenase / alcohol dehydrogenase: FNB15_02305; alcohol dehydrogenase, propanol-preferring: FNB15_14240.
- 5-Phosphoribosylamine <=> 5-Phospho-alpha-D-ribose 1-diphosphate. 5-Phosphoribosylamine + Diphosphate + L-Glutamate <=> L-Glutamine + 5-Phospho-alpha-D-ribose 1-diphosphate + H2O (R01072, EC 2.4.2.14). Catalysed by amidophosphoribosyltransferase: FNB15_14565.
- L-Leucine <=> 4-Methyl-2-oxopentanoate. L-Leucine + 2-Oxoglutarate <=> 4-Methyl-2-oxopentanoate + L-Glutamate (R01090, EC 2.6.1.42). Catalysed by branched-chain amino acid aminotransferase: FNB15_12975, FNB15_13790.
- Butanoyl-CoA <=> Crotonoyl-CoA. Butanoyl-CoA + FAD <=> FADH2 + Crotonoyl-CoA (R01175, EC 1.3.8.1, 1.3.8.7). Catalysed by butyryl-CoA dehydrogenase: FNB15_15290; acyl-CoA dehydrogenase: FNB15_00290, FNB15_03425, FNB15_07245, FNB15_07425, FNB15_10625, FNB15_14050.
- Phenyllactate <=> Phenylpyruvate. Phenyllactate + NAD+ <=> Phenylpyruvate + NADH + H+ (R01370, EC 1.1.1.237). Catalysed by hydroxycarboxylate dehydrogenase B: FNB15_01600.
- Phenyllactate <=> Phenylpyruvate. Phenyllactate + NADP+ <=> Phenylpyruvate + NADPH + H+ (R01371, EC 1.1.1.237). Catalysed by hydroxycarboxylate dehydrogenase B: FNB15_01600.
- alpha-D-Glucose <=> beta-D-Glucose (R01602, EC 5.1.3.3). Catalysed by aldose 1-epimerase: FNB15_07570.
- Apo-[acyl-carrier protein] <=> Acyl-carrier protein. CoA + Apo-[acyl-carrier protein] <=> Adenosine 3',5'-bisphosphate + Acyl-carrier protein (R01625, EC 2.7.8.7). Catalysed by holo-[acyl-carrier protein] synthase: FNB15_17020.
- (S)-3-Hydroxybutanoyl-CoA <=> Acetoacetyl-CoA. (S)-3-Hydroxybutanoyl-CoA + NAD+ <=> Acetoacetyl-CoA + NADH + H+ (R01975, EC 1.1.1.35). Catalysed by 3-hydroxyacyl-CoA dehydrogenase / enoyl-CoA hydratase / 3-hydroxybutyryl-CoA epimerase: FNB15_01810, FNB15_03410.
- N-Acetylornithine <=> N-Acetyl-L-glutamate 5-semialdehyde. N-Acetylornithine + 2-Oxoglutarate <=> N-Acetyl-L-glutamate 5-semialdehyde + L-Glutamate (R02283, EC 2.6.1.11). Catalysed by acetylornithine/N-succinyldiaminopimelate aminotransferase: FNB15_10585.
- (S)-3-Hydroxybutanoyl-CoA <=> Crotonoyl-CoA. (S)-3-Hydroxybutanoyl-CoA <=> Crotonoyl-CoA + H2O (R03026, EC 4.2.1.17). Catalysed by enoyl-CoA hydratase: FNB15_04470; 3-hydroxyacyl-CoA dehydrogenase / enoyl-CoA hydratase / 3-hydroxybutyryl-CoA epimerase: FNB15_01810, FNB15_03410.
- (S)-2-Methylbutanoyl-CoA <=> 2-Methylbut-2-enoyl-CoA. (S)-2-Methylbutanoyl-CoA + Acceptor <=> 2-Methylbut-2-enoyl-CoA + Reduced acceptor (R03172, EC 1.3.8.1, 1.3.8.7). Catalysed by butyryl-CoA dehydrogenase: FNB15_15290; acyl-CoA dehydrogenase: FNB15_00290, FNB15_03425, FNB15_07245, FNB15_07425, FNB15_10625, FNB15_14050.
- (R)-3-(4-Hydroxyphenyl)lactate <=> 3-(4-Hydroxyphenyl)pyruvate. (R)-3-(4-Hydroxyphenyl)lactate + NAD+ <=> 3-(4-Hydroxyphenyl)pyruvate + NADH + H+ (R03337, EC 1.1.1.237). Catalysed by hydroxycarboxylate dehydrogenase B: FNB15_01600.
- (R)-3-(4-Hydroxyphenyl)lactate <=> 3-(4-Hydroxyphenyl)pyruvate. (R)-3-(4-Hydroxyphenyl)lactate + NADP+ <=> 3-(4-Hydroxyphenyl)pyruvate + NADPH + H+ (R03339, EC 1.1.1.237). Catalysed by hydroxycarboxylate dehydrogenase B: FNB15_01600.
- 5-Phosphoribosylamine <=> 5'-Phosphoribosylglycinamide. ATP + 5-Phosphoribosylamine + Glycine <=> ADP + Orthophosphate + 5'-Phosphoribosylglycinamide (R04144, EC 6.3.4.13). Catalysed by phosphoribosylamine---glycine ligase: purD (FNB15_00255).
- 5'-Phosphoribosylglycinamide <=> 5'-Phosphoribosyl-N-formylglycinamide. 10-Formyltetrahydrofolate + 5'-Phosphoribosylglycinamide <=> Tetrahydrofolate + 5'-Phosphoribosyl-N-formylglycinamide (R04325, EC 2.1.2.2). Catalysed by phosphoribosylglycinamide formyltransferase 1: FNB15_19260.
- 5'-Phosphoribosyl-N-formylglycinamide <=> 2-(Formamido)-N1-(5'-phosphoribosyl)acetamidine. ATP + 5'-Phosphoribosyl-N-formylglycinamide + L-Glutamine + H2O <=> ADP + Orthophosphate + 2-(Formamido)-N1-(5'-phosphoribosyl)acetamidine + L-Glutamate (R04463, EC 6.3.5.3). Catalysed by phosphoribosylformylglycinamidine synthase subunit PurS: purS (FNB15_06030); phosphoribosylformylglycinamidine synthase subunit PurQ / glutaminase: purQ; phosphoribosylformylglycinamidine synthase subunit PurL: purL (FNB15_06020).
- 2-(Formamido)-N1-(5'-phosphoribosyl)acetamidine <=> Aminoimidazole ribotide. ATP + 2-(Formamido)-N1-(5'-phosphoribosyl)acetamidine <=> ADP + Orthophosphate + Aminoimidazole ribotide (R04208, EC 6.3.3.1). Catalysed by phosphoribosylformylglycinamidine cyclo-ligase: FNB15_19255.
- Aminoimidazole ribotide <=> 5-Carboxyamino-1-(5-phospho-D-ribosyl)imidazole. ATP + Aminoimidazole ribotide + HCO3- <=> ADP + Orthophosphate + 5-Carboxyamino-1-(5-phospho-D-ribosyl)imidazole (R07404, EC 6.3.4.18). Catalysed by 5-(carboxyamino)imidazole ribonucleotide synthase: FNB15_12510.
- 5-Carboxyamino-1-(5-phospho-D-ribosyl)imidazole <=> 1-(5-Phospho-D-ribosyl)-5-amino-4-imidazolecarboxylate (R07405, EC 5.4.99.18). Catalysed by 5-(carboxyamino)imidazole ribonucleotide mutase: purE (FNB15_12515).
- 1-(5-Phospho-D-ribosyl)-5-amino-4-imidazolecarboxylate <=> 1-(5'-Phosphoribosyl)-5-amino-4-(N-succinocarboxamide)-imidazole. ATP + 1-(5-Phospho-D-ribosyl)-5-amino-4-imidazolecarboxylate + L-Aspartate <=> ADP + Orthophosphate + 1-(5'-Phosphoribosyl)-5-amino-4-(N-succinocarboxamide)-imidazole (R04591, EC 6.3.2.6). Catalysed by phosphoribosylaminoimidazole-succinocarboxamide synthase: FNB15_06035.
- 1-(5'-Phosphoribosyl)-5-amino-4-(N-succinocarboxamide)-imidazole <=> 1-(5'-Phosphoribosyl)-5-amino-4-imidazolecarboxamide. 1-(5'-Phosphoribosyl)-5-amino-4-(N-succinocarboxamide)-imidazole <=> Fumarate + 1-(5'-Phosphoribosyl)-5-amino-4-imidazolecarboxamide (R04559, EC 4.3.2.2). Catalysed by adenylosuccinate lyase: FNB15_09390.
- 1-(5'-Phosphoribosyl)-5-amino-4-imidazolecarboxamide <=> 1-(5'-Phosphoribosyl)-5-formamido-4-imidazolecarboxamide. 10-Formyltetrahydrofolate + 1-(5'-Phosphoribosyl)-5-amino-4-imidazolecarboxamide <=> Tetrahydrofolate + 1-(5'-Phosphoribosyl)-5-formamido-4-imidazolecarboxamide (R04560, EC 2.1.2.3). Catalysed by phosphoribosylaminoimidazolecarboxamide formyltransferase / IMP cyclohydrolase: purH.
- 5'-Phosphoribosylglycinamide <=> 5'-Phosphoribosyl-N-formylglycinamide. Formate + ATP + 5'-Phosphoribosylglycinamide <=> ADP + Orthophosphate + 5'-Phosphoribosyl-N-formylglycinamide (R06974, EC 6.3.1.21). Catalysed by phosphoribosylglycinamide formyltransferase 2: purT (FNB15_19655).
- (2S,3S)-3-Hydroxy-2-methylbutanoyl-CoA <=> 2-Methylacetoacetyl-CoA. (2S,3S)-3-Hydroxy-2-methylbutanoyl-CoA + NAD+ <=> 2-Methylacetoacetyl-CoA + NADH + H+ (R04203, EC 1.1.1.35). Catalysed by 3-hydroxyacyl-CoA dehydrogenase / enoyl-CoA hydratase / 3-hydroxybutyryl-CoA epimerase: FNB15_01810, FNB15_03410.
- (2S,3S)-3-Hydroxy-2-methylbutanoyl-CoA <=> 2-Methylbut-2-enoyl-CoA. (2S,3S)-3-Hydroxy-2-methylbutanoyl-CoA <=> 2-Methylbut-2-enoyl-CoA + H2O (R04204, EC 4.2.1.17). Catalysed by enoyl-CoA hydratase: FNB15_04470; 3-hydroxyacyl-CoA dehydrogenase / enoyl-CoA hydratase / 3-hydroxybutyryl-CoA epimerase: FNB15_01810, FNB15_03410.
- 2-Octaprenyl-6-methoxy-1,4-benzoquinone <=> 2-Octaprenyl-3-methyl-6-methoxy-1,4-benzoquinone. 2-Octaprenyl-6-methoxy-1,4-benzoquinone + S-Adenosyl-L-methionine <=> 2-Octaprenyl-3-methyl-6-methoxy-1,4-benzoquinone + S-Adenosyl-L-homocysteine (R04990). Catalysed by demethylmenaquinone methyltransferase / 2-methoxy-6-polyprenyl-1,4-benzoquinol methylase: ubiE.
- 2-Octaprenyl-3-methyl-5-hydroxy-6-methoxy-1,4-benzoquinone <=> Ubiquinone-8. 2-Octaprenyl-3-methyl-5-hydroxy-6-methoxy-1,4-benzoquinone + S-Adenosyl-L-methionine <=> Ubiquinone-8 + S-Adenosyl-L-homocysteine (R05614, EC 2.1.1.64). Catalysed by 2-polyprenyl-6-hydroxyphenyl methylase / 3-demethylubiquinone-9 3-methyltransferase: ubiG.
- UDP-glucose <=> D-Glucose 1-phosphate. UTP + D-Glucose 1-phosphate <=> Diphosphate + UDP-glucose (R00289, EC 2.7.7.9). Catalysed by UTP--glucose-1-phosphate uridylyltransferase: galU (FNB15_15590).
- D-Fructose <=> D-Fructose 6-phosphate. ATP + D-Fructose <=> ADP + D-Fructose 6-phosphate (R00760, EC 2.7.1.4). Catalysed by fructokinase: FNB15_15695.
- UDP-glucose <=> alpha,alpha'-Trehalose 6-phosphate. UDP-glucose + alpha-D-Glucose 6-phosphate <=> UDP + alpha,alpha'-Trehalose 6-phosphate (R02737, EC 2.4.1.15). Catalysed by trehalose 6-phosphate synthase: otsA (FNB15_06060).
- alpha,alpha'-Trehalose 6-phosphate <=> alpha,alpha-Trehalose. alpha,alpha'-Trehalose 6-phosphate + H2O <=> alpha,alpha-Trehalose + Orthophosphate (R02778, EC 3.1.3.12). Catalysed by trehalose 6-phosphate phosphatase: otsB (FNB15_06070).
- Links UDP-glucose and UDP-6-sulfoquinovose. UDP-glucose + Sulfite <=> UDP-6-sulfoquinovose + H2O (R05775, EC 3.13.1.1). Catalysed by UDP-sulfoquinovose synthase: FNB15_03045.
- Prephytoene diphosphate <=> all-trans-Phytoene + Diphosphate (R07270, EC 2.5.1.32). Catalysed by 15-cis-phytoene synthase: FNB15_16660.
- Enzyme N6-(dihydrolipoyl)lysine + NAD+ <=> Enzyme N6-(lipoyl)lysine + NADH + H+ (R07618, EC 1.8.1.4). Catalysed by dihydrolipoyl dehydrogenase: lpdA.

Other genes on the map:
- FNB15_01080: pyruvate, phosphate dikinase [K01006; EC 2.7.9.1]
- plsX (FNB15_16605): phosphate acyltransferase PlsX [K03621; EC 2.3.1.274]

Modules complete in this genome:
- Valine/isoleucine biosynthesis, pyruvate => valine / 2-oxobutanoate => isoleucine (M00019)
- Cysteine biosynthesis, serine => cysteine (M00021)
- Shikimate pathway, phosphoenolpyruvate + erythrose-4P => chorismate (M00022)
- Tryptophan biosynthesis, chorismate => tryptophan (M00023)
- Histidine biosynthesis, PRPP => histidine (M00026)
- Threonine biosynthesis, aspartate => homoserine => threonine (M00018)
- Leucine biosynthesis, 2-oxoisovalerate => 2-oxoisocaproate (M00432)
- dTDP-L-Rha biosynthesis, Glc-1P => dTDP-L-Rha (M00793)
